One subsystem of 211110.3 (emmamglass/PATHGENN), a genome-scale metabolic model of Streptococcus agalactiae NEM316: 10 reactions and 10 genes.
The model file names no subsystems; reactions are grouped by the subsystem or pathway that their identifiers have in BiGG, VMH, KEGG or MetaCyc, so a group may be only a fragment of its pathway.
The model names genes by KEGG entries, such as pth:PTH_0951. These are probably homologs, not this organism's own genes.

1. S-Adenosyl-L-Methionine:Cobalt-Precorrin-5B (C1)-Methyltransferase, EC 2.1.1.195
   Cobalt-precorrin 5B + S-Adenosyl-L-methionine ⇌ S-Adenosyl-homocysteine + Cobalt-precorrin 6 + H+  (cytosol)
   Genes: pth:PTH_0951 or fpr:FP2_02770 or fpa:FPR_29210

2. Uroporphyrinogen Methyltransferase, EC 2.1.1.107
   UroporphyrinogenIII + 2 S-Adenosyl-L-methionine ⇌ 2 S-Adenosyl-homocysteine + H+ + Precorrin 2  (cytosol)
   Genes: tig:THII_0982

3. S-Adenosyl-L-methionine:uroporphyrin-III C-methyltransferase, EC 1.3.1.76
   Precorrin 2 + NAD ⇌ Sirohydrochlorin + NADH + 2 H+  (cytosol)
   Genes: tig:THII_0982

4. Sirohydrochlorin Ferrochelatase, EC 4.99.1.4
   Fe2+ + Sirohydrochlorin ⇌ Siroheme + 2 H+  (cytosol)
   Genes: tig:THII_0982

5. Anaerobic Cobalt Chelatase, EC 4.99.1.3
   Co2+ + Sirohydrochlorin ⇌ Cobalt-precorrin 2 + 2 H+  (cytosol)
   Genes: kal:KALB_1452

6. CobT, EC 2.4.2.21
   Dimethylbenzimidazole + Nicotinate ribonucleotide ⇌ alpha-Ribazole 5'-phosphate + H+ + Niacin  (cytosol)
   Genes: bpl:BURPS1106A_1037 or bpsa:BBU_1201

7. precorrin-8X methylmutase, EC 5.4.1.2, 5.4.99.60
   Cobalt-precorrin 8 ⇌ Cobyrinate + H+  (cytosol)
   Genes: gei:GEI7407_2575

8. Precorrin 8X 11,12-methylmutase, EC 5.4.1.2, 5.4.99.61
   Precorrin 8 + 3 H+ ⇌ Hydrogenobyrinate  (cytosol)
   Genes: gei:GEI7407_2575

9. adenosylcobyric acid synthase (glutamine-hydrolysing), EC 6.3.5.10
   Adenosyl cobyrinate diamide + 4 H2O + 4 ATP + 4 L-Glutamine ⇌ Adenosylcobyric acid + 4 ADP + 4 Phosphate + 4 L-Glutamate + 4 H+  (cytosol)
   Genes: metf:CFE53_05520

10. Coproporphyrinogen-Iii:S-Adenosyl-L-Methionine Oxidoreductase(Decarboxylating), EC 1.3.98.3, 1.3.99.22
   CoproporphyrinogenIII + 2 S-Adenosyl-L-methionine ⇌ ProtoporphyrinogenIX + 2 5'-Deoxyadenosine + 2 CO2 + 2 L-Methionine  (cytosol)
   Genes: bwh:A9C19_05950

Genes: pth:PTH_0951, fpr:FP2_02770, fpa:FPR_29210, tig:THII_0982, kal:KALB_1452, bpl:BURPS1106A_1037, bpsa:BBU_1201, gei:GEI7407_2575, metf:CFE53_05520, bwh:A9C19_05950

Subsystem: Porphyrin and chlorophyll metabolism